One subsystem of 1196189.3 (emmamglass/PATHGENN), a genome-scale metabolic model of Listeria monocytogenes serotype 1/2a str. 10-1046: 7 reactions and 20 genes.
The model file names no subsystems; reactions are grouped by the subsystem or pathway that their identifiers have in BiGG, VMH, KEGG or MetaCyc, so a group may be only a fragment of its pathway.
Gene identifiers with a prefix, such as masw:AM586_23275, appear to be sequence matches in KEGG and can belong to other species.

1. Hexokinase, EC 2.7.1.1, 2.7.1.2
   D-Glucose + ATP ⇌ D-glucose-6-phosphate + ADP + H+  (cytosol)
   Genes: masw:AM586_23275 or rdp:RD2015_3675 or bgl:bglu_1g08040 or bce:BC0441 or aqt:FN924_15425 or myl:C3E77_01360 or miu:ABE85_02535 or lmot:LMOSLCC2540_0038 or fmo:C4N19_01680 or lmo:lmo1339 or cbe:Cbei_4565 or gym:GYMC10_4090 or lch:Lcho_3330

2. Myo-Inositol-1(Or 4)-Monophosphatase, EC 3.1.3.25
   Inositol 3-phosphate + H2O → Phosphate + L-Inositol  (cytosol)
   Genes: eat:EAT1b_2794 or lmn:LM5578_1149

3. myo-Inositol:NAD+ 2-oxidoreductase, EC 1.1.1.18
   NAD + L-Inositol ⇌ 2-Inosose + NADH + H+  (cytosol)
   Genes: rbz:B9057_15570

4. Dttp:Alpha-D-Glucose-1-Phosphate Thymidylyltransferase, EC 2.7.7.24
   TTP + Glucose-1-phosphate ⇌ PPi + dTDPglucose  (cytosol)
   Genes: lmo:lmo1081

5. Dtdp-Glucose 4,6-Dehydratase, EC 4.2.1.46
   dTDPglucose → H2O + dTDP-4-oxo-6-deoxy-D-glucose  (cytosol)
   Genes: lmn:LM5578_1166

6. dTDP-4-dehydro-6-deoxy-D-glucose 3,5-epimerase, EC 5.1.3.13
   dTDP-4-oxo-6-deoxy-D-glucose ⇌ dTDP-4-oxo-L-rhamnose  (cytosol)
   Genes: lmo:lmo1082

7. Dtdp-4-Dehydrorhamnose Reductase, EC 1.1.1.133
   NADPH + H+ + dTDP-4-oxo-L-rhamnose ⇌ dTDP-rhamnose + NADP  (cytosol)
   Genes: lmn:LM5578_1167

Subsystem: Streptomycin biosynthesis